AGORA2 Escherichia coli 1 2264: Sphingolipid metabolism
Organism: Escherichia coli 1 2264
10 reactions and 6 genes.

reaction | equation | compartment | EC | gene rule | PMID
AGAGGCERH: N-Acetyl-D-galactosaminyl-(N-acetylneuraminyl)-D-galactosyl-D-glucosylceramide Hydrolase | N-Acetyl-D-galactosaminyl-1,4-beta-N-acetylneuraminyl-2,3-alpha-D- galactosyl-1,4-beta-D-glucosylceramide + Water <-> N-acetylneuraminate + GA2 | cytosol | - | WP_000871512.1 | -
DGALGCH: (N-Acetylneuraminyl)-D-galactosyl-D-glucosylceramide hydrolase | beta-D-Galactosyl-1,4-beta-D-glucosylceramide + N-acetylneuraminate <-> alpha-N-acetylneuraminosyl-(2->3)-beta-D-galactosyl-(1->4)-beta-D-glucosylceramide(1-) + Water | cytosol | - | WP_000871512.1 | -
BGBGCGH: beta-D-Galactosyl-1,4-beta-D-glucosylceramide galactohydrolase | beta-D-Galactosyl-1,4-beta-D-glucosylceramide + Water <-> D-Galactose + D-glucosyl-N-acylsphingosine | cytosol | - | EC12264_RS21235 | -
BGSLGCGH: beta-D-Galactosyl-1,4-beta-D-glucosylceramide galactohydrolase | beta-D-Galactosyl-1,4-beta-D-glucosylceramide + Water <-> beta D-Galactose + D-glucosyl-N-acylsphingosine | cytosol | - | EC12264_RS21235 | -
NEU21: Sialidase, Cytosol (Neu2) | N-acetylneuraminosyl-D-galactosyl-N-acetyl-D-galactosaminyl-(N-acetylneuraminosyl)-D-galactosyl-D-glucosylceramide dianion + Water -> N-acetylneuraminate + ganglioside GM1 | cytosol | - | WP_000871512.1 | -
SERPT: Serine C-Palmitoyltransferase | proton + Palmitoyl-CoA (n-C16:0CoA) + L-serine -> (2S)-1-hydroxy-3-oxooctadecan-2-aminium + Carbon dioxide + Coenzyme A | cytosol | 2.3.1.50 | WP_000184821.1 | -
r0788: S-Adenosyl-L-Methionine:Methylethanolamine Phosphate N-Methyltransferase | N-methylethanolaminium phosphate(1-) + S-Adenosyl-L-methionine <-> Phosphodimethylethanolamine + S-Adenosyl-L-homocysteine + 2 proton | cytosol | 2.1.1.103 | WP_000139043.1 | -
r0789: S-Adenosyl-L-Methionine:Phosphodimethylethanolamine N-Methyltransferase | Phosphodimethylethanolamine + S-Adenosyl-L-methionine <-> S-Adenosyl-L-homocysteine + choline phosphate(1-) | cytosol | 2.1.1.103 | WP_000139043.1 | -
HMR_0795: Sphingomyelin Phosphodiesterase | Water + sphingomyelin betaine -> choline phosphate(1-) + N-acylsphingosine + proton | cytosol | 3.1.4.12 | EC12264_RS07400 | -
SMS: Sphingomyelin Synthase (Homo Sapiens) | N-acylsphingosine + Phosphatidylcholine -> diglyceride + sphingomyelin betaine | cytosol | - | WP_000461657.1 | -